Model Exported from COBRA Toolbox (emilpaulitz/PCM): Water-water cycle (part 25 of 35)
Organism: an organism or community that the file does not name
859 reactions and 61 genes.

reaction | equation | compartment | EC | gene rule | PMID
photosystem II | 2 H2O, water [chloroplast] + 4 H+, proton [chloroplast] + 4 Photon [chloroplast] + 2 Plastoquinone-9 [chloroplast] + 0.00585607 prot_G00178 [chloroplast] + 0.00847227 prot_G00239 [chloroplast] + 0.0043989 prot_G00309 [chloroplast] + 0.00851752 prot_G00338 [chloroplast] + 0.00354605 prot_G00453 [chloroplast] + 0.00411388 prot_G00557 [chloroplast] + 0.0105954 prot_G00719 [chloroplast] + 0.00334461 prot_G00950 [chloroplast] + 0.00721216 prot_G01160 [chloroplast] + 0.0118793 prot_G01598 [chloroplast] + 0.0033811 prot_G01668 [chloroplast] + 0.0254697 prot_G01688 [chloroplast] + 0.0170967 prot_G01689 [chloroplast] + 0.0144323 prot_P56761 [chloroplast] + 0.00342562 prot_P56779 [chloroplast] + 0.00150243 prot_P56781 [chloroplast] + 0.0025454 prot_P56782 [chloroplast] + 0.00239724 prot_P56790 [chloroplast] + 0.00163125 prot_P60129 [chloroplast] + 0.00139477 prot_P61839 [chloroplast] + 0.00161446 prot_P62095 [chloroplast] + 0.00152104 prot_P62100 [chloroplast] + 0.00138054 prot_P62109 [chloroplast] + 0.00172321 prot_P62113 [chloroplast] → O2, oxygen [chloroplast] + 4 H+, proton [thylakoidLumen] + 2 Plastoquinol-9 [chloroplast] | several | 1.10.3.9 | ATZin9_CG10140 and ATZin9_CG10200 and ATZin9_CG10320 and ATZin9_CG10330 and AtCg00070 and AtCg00080 and AtCg00220 and AtCg00270 and AtCg00300 and AtCg00550 and AtCg00560 and AtCg00570 and AtCg00580 and AtCg00690 and AtCg00700 and ATZin9_1G15510 and ATZin9_1G42340 and ATZin9_1G59980 and ATZin9_1G70640 and ATZin9_2G15290 and ATZin9_2G30920 and ATZin9_3G30300 and ATZin9_3G46220 and ATZin9_4G28790 | -
photosystem II | 2 H2O, water [chloroplast] + 4 H+, proton [chloroplast] + 4 Photon [chloroplast] + 2 Plastoquinone-9 [chloroplast] + 0.00585607 prot_G00178 [chloroplast] + 0.00847227 prot_G00239 [chloroplast] + 0.0043989 prot_G00309 [chloroplast] + 0.00851752 prot_G00338 [chloroplast] + 0.00354605 prot_G00453 [chloroplast] + 0.00411388 prot_G00557 [chloroplast] + 0.0105954 prot_G00719 [chloroplast] + 0.00334461 prot_G00950 [chloroplast] + 0.00721216 prot_G01160 [chloroplast] + 0.0118793 prot_G01653 [chloroplast] + 0.0033811 prot_G01668 [chloroplast] + 0.0254697 prot_G01688 [chloroplast] + 0.0170967 prot_G01689 [chloroplast] + 0.0144323 prot_P56761 [chloroplast] + 0.00342562 prot_P56779 [chloroplast] + 0.00150243 prot_P56781 [chloroplast] + 0.0025454 prot_P56782 [chloroplast] + 0.00239724 prot_P56790 [chloroplast] + 0.00163125 prot_P60129 [chloroplast] + 0.00139477 prot_P61839 [chloroplast] + 0.00161446 prot_P62095 [chloroplast] + 0.00152104 prot_P62100 [chloroplast] + 0.00138054 prot_P62109 [chloroplast] + 0.00172321 prot_P62113 [chloroplast] → O2, oxygen [chloroplast] + 4 H+, proton [thylakoidLumen] + 2 Plastoquinol-9 [chloroplast] | several | 1.10.3.9 | ATZin9_CG10040 and ATZin9_CG10200 and ATZin9_CG10320 and ATZin9_CG10330 and AtCg00070 and AtCg00080 and AtCg00220 and AtCg00270 and AtCg00300 and AtCg00550 and AtCg00560 and AtCg00570 and AtCg00580 and AtCg00690 and AtCg00700 and ATZin9_1G15510 and ATZin9_1G42340 and ATZin9_1G59980 and ATZin9_1G70640 and ATZin9_2G15290 and ATZin9_2G30920 and ATZin9_3G30300 and ATZin9_3G46220 and ATZin9_4G28790 | -
photosystem II | 2 H2O, water [chloroplast] + 4 H+, proton [chloroplast] + 4 Photon [chloroplast] + 2 Plastoquinone-9 [chloroplast] + 0.00585607 prot_G00178 [chloroplast] + 0.00847227 prot_G00239 [chloroplast] + 0.0043989 prot_G00309 [chloroplast] + 0.00851752 prot_G00338 [chloroplast] + 0.00354605 prot_G00453 [chloroplast] + 0.00411388 prot_G00557 [chloroplast] + 0.00334461 prot_G00950 [chloroplast] + 0.00721216 prot_G01160 [chloroplast] + 0.0106338 prot_G01351 [chloroplast] + 0.0230915 prot_G01582 [chloroplast] + 0.0033811 prot_G01628 [chloroplast] + 0.0118793 prot_G01639 [chloroplast] + 0.0170967 prot_G01663 [chloroplast] + 0.0144323 prot_P56761 [chloroplast] + 0.00342562 prot_P56779 [chloroplast] + 0.00150243 prot_P56781 [chloroplast] + 0.0025454 prot_P56782 [chloroplast] + 0.00239724 prot_P56790 [chloroplast] + 0.00163125 prot_P60129 [chloroplast] + 0.00139477 prot_P61839 [chloroplast] + 0.00161446 prot_P62095 [chloroplast] + 0.00152104 prot_P62100 [chloroplast] + 0.00138054 prot_P62109 [chloroplast] + 0.00172321 prot_P62113 [chloroplast] → O2, oxygen [chloroplast] + 4 H+, proton [thylakoidLumen] + 2 Plastoquinol-9 [chloroplast] | several | 1.10.3.9 | ATZin9_CG10440 and ATZin9_CG10860 and ATZin9_CG10870 and ATZin9_CG11200 and AtCg00070 and AtCg00080 and AtCg00220 and AtCg00270 and AtCg00300 and AtCg00550 and AtCg00560 and AtCg00570 and AtCg00580 and AtCg00690 and AtCg00700 and ATZin9_1G15510 and ATZin9_1G42340 and ATZin9_1G59980 and ATZin9_1G70640 and ATZin9_2G15290 and ATZin9_2G30920 and ATZin9_3G30300 and ATZin9_4G28790 and ATZin9_5G64690 | -
photosystem II | 2 H2O, water [chloroplast] + 4 H+, proton [chloroplast] + 4 Photon [chloroplast] + 2 Plastoquinone-9 [chloroplast] + 0.00585607 prot_G00178 [chloroplast] + 0.00847227 prot_G00239 [chloroplast] + 0.0043989 prot_G00309 [chloroplast] + 0.00851752 prot_G00338 [chloroplast] + 0.00354605 prot_G00453 [chloroplast] + 0.00411388 prot_G00557 [chloroplast] + 0.00334461 prot_G00950 [chloroplast] + 0.00721216 prot_G01160 [chloroplast] + 0.0106338 prot_G01351 [chloroplast] + 0.0230915 prot_G01582 [chloroplast] + 0.0118793 prot_G01629 [chloroplast] + 0.0170967 prot_G01663 [chloroplast] + 0.0033811 prot_G01668 [chloroplast] + 0.0144323 prot_P56761 [chloroplast] + 0.00342562 prot_P56779 [chloroplast] + 0.00150243 prot_P56781 [chloroplast] + 0.0025454 prot_P56782 [chloroplast] + 0.00239724 prot_P56790 [chloroplast] + 0.00163125 prot_P60129 [chloroplast] + 0.00139477 prot_P61839 [chloroplast] + 0.00161446 prot_P62095 [chloroplast] + 0.00152104 prot_P62100 [chloroplast] + 0.00138054 prot_P62109 [chloroplast] + 0.00172321 prot_P62113 [chloroplast] → O2, oxygen [chloroplast] + 4 H+, proton [thylakoidLumen] + 2 Plastoquinol-9 [chloroplast] | several | 1.10.3.9 | ATZin9_CG10330 and ATZin9_CG10440 and ATZin9_CG10860 and ATZin9_CG11140 and AtCg00070 and AtCg00080 and AtCg00220 and AtCg00270 and AtCg00300 and AtCg00550 and AtCg00560 and AtCg00570 and AtCg00580 and AtCg00690 and AtCg00700 and ATZin9_1G15510 and ATZin9_1G42340 and ATZin9_1G59980 and ATZin9_1G70640 and ATZin9_2G15290 and ATZin9_2G30920 and ATZin9_3G30300 and ATZin9_4G28790 and ATZin9_5G64690 | -
photosystem II | 2 H2O, water [chloroplast] + 4 H+, proton [chloroplast] + 4 Photon [chloroplast] + 2 Plastoquinone-9 [chloroplast] + 0.00585607 prot_G00178 [chloroplast] + 0.00847227 prot_G00239 [chloroplast] + 0.0043989 prot_G00309 [chloroplast] + 0.00851752 prot_G00338 [chloroplast] + 0.00354605 prot_G00453 [chloroplast] + 0.00411388 prot_G00557 [chloroplast] + 0.0105954 prot_G00719 [chloroplast] + 0.00334461 prot_G00950 [chloroplast] + 0.00747528 prot_G00967 [chloroplast] + 0.0230915 prot_G01582 [chloroplast] + 0.0118793 prot_G01639 [chloroplast] + 0.0170967 prot_G01652 [chloroplast] + 0.0033811 prot_G01681 [chloroplast] + 0.0144323 prot_P56761 [chloroplast] + 0.00342562 prot_P56779 [chloroplast] + 0.00150243 prot_P56781 [chloroplast] + 0.0025454 prot_P56782 [chloroplast] + 0.00239724 prot_P56790 [chloroplast] + 0.00163125 prot_P60129 [chloroplast] + 0.00139477 prot_P61839 [chloroplast] + 0.00161446 prot_P62095 [chloroplast] + 0.00152104 prot_P62100 [chloroplast] + 0.00138054 prot_P62109 [chloroplast] + 0.00172321 prot_P62113 [chloroplast] → O2, oxygen [chloroplast] + 4 H+, proton [thylakoidLumen] + 2 Plastoquinol-9 [chloroplast] | several | 1.10.3.9 | ATZin9_CG10440 and ATZin9_CG10930 and ATZin9_CG10940 and ATZin9_CG11200 and AtCg00070 and AtCg00080 and AtCg00220 and AtCg00270 and AtCg00300 and AtCg00550 and AtCg00560 and AtCg00570 and AtCg00580 and AtCg00690 and AtCg00700 and ATZin9_1G15510 and ATZin9_1G42340 and ATZin9_1G59980 and ATZin9_1G70640 and ATZin9_2G15290 and ATZin9_2G30920 and ATZin9_3G30300 and ATZin9_3G46220 and ATZin9_4G14790 | -
photosystem II | 2 H2O, water [chloroplast] + 4 H+, proton [chloroplast] + 4 Photon [chloroplast] + 2 Plastoquinone-9 [chloroplast] + 0.00585607 prot_G00178 [chloroplast] + 0.00847227 prot_G00239 [chloroplast] + 0.0043989 prot_G00309 [chloroplast] + 0.00851752 prot_G00338 [chloroplast] + 0.00354605 prot_G00453 [chloroplast] + 0.00411388 prot_G00557 [chloroplast] + 0.0105954 prot_G00719 [chloroplast] + 0.00334461 prot_G00950 [chloroplast] + 0.00747528 prot_G00967 [chloroplast] + 0.0230915 prot_G01582 [chloroplast] + 0.0118793 prot_G01629 [chloroplast] + 0.0170967 prot_G01652 [chloroplast] + 0.0033811 prot_G01681 [chloroplast] + 0.0144323 prot_P56761 [chloroplast] + 0.00342562 prot_P56779 [chloroplast] + 0.00150243 prot_P56781 [chloroplast] + 0.0025454 prot_P56782 [chloroplast] + 0.00239724 prot_P56790 [chloroplast] + 0.00163125 prot_P60129 [chloroplast] + 0.00139477 prot_P61839 [chloroplast] + 0.00161446 prot_P62095 [chloroplast] + 0.00152104 prot_P62100 [chloroplast] + 0.00138054 prot_P62109 [chloroplast] + 0.00172321 prot_P62113 [chloroplast] → O2, oxygen [chloroplast] + 4 H+, proton [thylakoidLumen] + 2 Plastoquinol-9 [chloroplast] | several | 1.10.3.9 | ATZin9_CG10440 and ATZin9_CG10930 and ATZin9_CG10940 and ATZin9_CG11140 and AtCg00070 and AtCg00080 and AtCg00220 and AtCg00270 and AtCg00300 and AtCg00550 and AtCg00560 and AtCg00570 and AtCg00580 and AtCg00690 and AtCg00700 and ATZin9_1G15510 and ATZin9_1G42340 and ATZin9_1G59980 and ATZin9_1G70640 and ATZin9_2G15290 and ATZin9_2G30920 and ATZin9_3G30300 and ATZin9_3G46220 and ATZin9_4G14790 | -
photosystem II | 2 H2O, water [chloroplast] + 4 H+, proton [chloroplast] + 4 Photon [chloroplast] + 2 Plastoquinone-9 [chloroplast] + 0.00585607 prot_G00178 [chloroplast] + 0.00847227 prot_G00239 [chloroplast] + 0.0043989 prot_G00309 [chloroplast] + 0.00851752 prot_G00338 [chloroplast] + 0.00354605 prot_G00453 [chloroplast] + 0.00411388 prot_G00557 [chloroplast] + 0.0105954 prot_G00719 [chloroplast] + 0.00334461 prot_G00950 [chloroplast] + 0.00747528 prot_G00967 [chloroplast] + 0.0230915 prot_G01582 [chloroplast] + 0.0033811 prot_G01628 [chloroplast] + 0.0118793 prot_G01639 [chloroplast] + 0.0170967 prot_G01652 [chloroplast] + 0.0144323 prot_P56761 [chloroplast] + 0.00342562 prot_P56779 [chloroplast] + 0.00150243 prot_P56781 [chloroplast] + 0.0025454 prot_P56782 [chloroplast] + 0.00239724 prot_P56790 [chloroplast] + 0.00163125 prot_P60129 [chloroplast] + 0.00139477 prot_P61839 [chloroplast] + 0.00161446 prot_P62095 [chloroplast] + 0.00152104 prot_P62100 [chloroplast] + 0.00138054 prot_P62109 [chloroplast] + 0.00172321 prot_P62113 [chloroplast] → O2, oxygen [chloroplast] + 4 H+, proton [thylakoidLumen] + 2 Plastoquinol-9 [chloroplast] | several | 1.10.3.9 | ATZin9_CG10440 and ATZin9_CG10870 and ATZin9_CG10930 and ATZin9_CG11200 and AtCg00070 and AtCg00080 and AtCg00220 and AtCg00270 and AtCg00300 and AtCg00550 and AtCg00560 and AtCg00570 and AtCg00580 and AtCg00690 and AtCg00700 and ATZin9_1G15510 and ATZin9_1G42340 and ATZin9_1G59980 and ATZin9_1G70640 and ATZin9_2G15290 and ATZin9_2G30920 and ATZin9_3G30300 and ATZin9_3G46220 and ATZin9_4G14790 | -
photosystem II | 2 H2O, water [chloroplast] + 4 H+, proton [chloroplast] + 4 Photon [chloroplast] + 2 Plastoquinone-9 [chloroplast] + 0.00585607 prot_G00178 [chloroplast] + 0.00847227 prot_G00239 [chloroplast] + 0.0043989 prot_G00309 [chloroplast] + 0.00851752 prot_G00338 [chloroplast] + 0.00354605 prot_G00453 [chloroplast] + 0.00411388 prot_G00557 [chloroplast] + 0.0105954 prot_G00719 [chloroplast] + 0.00334461 prot_G00950 [chloroplast] + 0.00747528 prot_G00967 [chloroplast] + 0.0230915 prot_G01582 [chloroplast] + 0.0118793 prot_G01639 [chloroplast] + 0.0170967 prot_G01663 [chloroplast] + 0.0033811 prot_G01681 [chloroplast] + 0.0144323 prot_P56761 [chloroplast] + 0.00342562 prot_P56779 [chloroplast] + 0.00150243 prot_P56781 [chloroplast] + 0.0025454 prot_P56782 [chloroplast] + 0.00239724 prot_P56790 [chloroplast] + 0.00163125 prot_P60129 [chloroplast] + 0.00139477 prot_P61839 [chloroplast] + 0.00161446 prot_P62095 [chloroplast] + 0.00152104 prot_P62100 [chloroplast] + 0.00138054 prot_P62109 [chloroplast] + 0.00172321 prot_P62113 [chloroplast] → O2, oxygen [chloroplast] + 4 H+, proton [thylakoidLumen] + 2 Plastoquinol-9 [chloroplast] | several | 1.10.3.9 | ATZin9_CG10440 and ATZin9_CG10860 and ATZin9_CG10940 and ATZin9_CG11200 and AtCg00070 and AtCg00080 and AtCg00220 and AtCg00270 and AtCg00300 and AtCg00550 and AtCg00560 and AtCg00570 and AtCg00580 and AtCg00690 and AtCg00700 and ATZin9_1G15510 and ATZin9_1G42340 and ATZin9_1G59980 and ATZin9_1G70640 and ATZin9_2G15290 and ATZin9_2G30920 and ATZin9_3G30300 and ATZin9_3G46220 and ATZin9_4G14790 | -
photosystem II | 2 H2O, water [chloroplast] + 4 H+, proton [chloroplast] + 4 Photon [chloroplast] + 2 Plastoquinone-9 [chloroplast] + 0.00585607 prot_G00178 [chloroplast] + 0.00847227 prot_G00239 [chloroplast] + 0.0043989 prot_G00309 [chloroplast] + 0.00851752 prot_G00338 [chloroplast] + 0.00354605 prot_G00453 [chloroplast] + 0.00411388 prot_G00557 [chloroplast] + 0.0105954 prot_G00719 [chloroplast] + 0.00334461 prot_G00950 [chloroplast] + 0.00747528 prot_G00967 [chloroplast] + 0.0230915 prot_G01582 [chloroplast] + 0.0033811 prot_G01628 [chloroplast] + 0.0118793 prot_G01629 [chloroplast] + 0.0170967 prot_G01652 [chloroplast] + 0.0144323 prot_P56761 [chloroplast] + 0.00342562 prot_P56779 [chloroplast] + 0.00150243 prot_P56781 [chloroplast] + 0.0025454 prot_P56782 [chloroplast] + 0.00239724 prot_P56790 [chloroplast] + 0.00163125 prot_P60129 [chloroplast] + 0.00139477 prot_P61839 [chloroplast] + 0.00161446 prot_P62095 [chloroplast] + 0.00152104 prot_P62100 [chloroplast] + 0.00138054 prot_P62109 [chloroplast] + 0.00172321 prot_P62113 [chloroplast] → O2, oxygen [chloroplast] + 4 H+, proton [thylakoidLumen] + 2 Plastoquinol-9 [chloroplast] | several | 1.10.3.9 | ATZin9_CG10440 and ATZin9_CG10870 and ATZin9_CG10930 and ATZin9_CG11140 and AtCg00070 and AtCg00080 and AtCg00220 and AtCg00270 and AtCg00300 and AtCg00550 and AtCg00560 and AtCg00570 and AtCg00580 and AtCg00690 and AtCg00700 and ATZin9_1G15510 and ATZin9_1G42340 and ATZin9_1G59980 and ATZin9_1G70640 and ATZin9_2G15290 and ATZin9_2G30920 and ATZin9_3G30300 and ATZin9_3G46220 and ATZin9_4G14790 | -
photosystem II | 2 H2O, water [chloroplast] + 4 H+, proton [chloroplast] + 4 Photon [chloroplast] + 2 Plastoquinone-9 [chloroplast] + 0.00585607 prot_G00178 [chloroplast] + 0.00847227 prot_G00239 [chloroplast] + 0.0043989 prot_G00309 [chloroplast] + 0.00851752 prot_G00338 [chloroplast] + 0.00354605 prot_G00453 [chloroplast] + 0.00411388 prot_G00557 [chloroplast] + 0.0105954 prot_G00719 [chloroplast] + 0.00334461 prot_G00950 [chloroplast] + 0.00747528 prot_G00967 [chloroplast] + 0.0230915 prot_G01582 [chloroplast] + 0.0118793 prot_G01629 [chloroplast] + 0.0170967 prot_G01663 [chloroplast] + 0.0033811 prot_G01681 [chloroplast] + 0.0144323 prot_P56761 [chloroplast] + 0.00342562 prot_P56779 [chloroplast] + 0.00150243 prot_P56781 [chloroplast] + 0.0025454 prot_P56782 [chloroplast] + 0.00239724 prot_P56790 [chloroplast] + 0.00163125 prot_P60129 [chloroplast] + 0.00139477 prot_P61839 [chloroplast] + 0.00161446 prot_P62095 [chloroplast] + 0.00152104 prot_P62100 [chloroplast] + 0.00138054 prot_P62109 [chloroplast] + 0.00172321 prot_P62113 [chloroplast] → O2, oxygen [chloroplast] + 4 H+, proton [thylakoidLumen] + 2 Plastoquinol-9 [chloroplast] | several | 1.10.3.9 | ATZin9_CG10440 and ATZin9_CG10860 and ATZin9_CG10940 and ATZin9_CG11140 and AtCg00070 and AtCg00080 and AtCg00220 and AtCg00270 and AtCg00300 and AtCg00550 and AtCg00560 and AtCg00570 and AtCg00580 and AtCg00690 and AtCg00700 and ATZin9_1G15510 and ATZin9_1G42340 and ATZin9_1G59980 and ATZin9_1G70640 and ATZin9_2G15290 and ATZin9_2G30920 and ATZin9_3G30300 and ATZin9_3G46220 and ATZin9_4G14790 | -
photosystem II | 2 H2O, water [chloroplast] + 4 H+, proton [chloroplast] + 4 Photon [chloroplast] + 2 Plastoquinone-9 [chloroplast] + 0.00585607 prot_G00178 [chloroplast] + 0.00847227 prot_G00239 [chloroplast] + 0.0043989 prot_G00309 [chloroplast] + 0.00851752 prot_G00338 [chloroplast] + 0.00354605 prot_G00453 [chloroplast] + 0.00411388 prot_G00557 [chloroplast] + 0.0105954 prot_G00719 [chloroplast] + 0.00334461 prot_G00950 [chloroplast] + 0.00747528 prot_G00967 [chloroplast] + 0.0230915 prot_G01582 [chloroplast] + 0.0033811 prot_G01628 [chloroplast] + 0.0118793 prot_G01639 [chloroplast] + 0.0170967 prot_G01663 [chloroplast] + 0.0144323 prot_P56761 [chloroplast] + 0.00342562 prot_P56779 [chloroplast] + 0.00150243 prot_P56781 [chloroplast] + 0.0025454 prot_P56782 [chloroplast] + 0.00239724 prot_P56790 [chloroplast] + 0.00163125 prot_P60129 [chloroplast] + 0.00139477 prot_P61839 [chloroplast] + 0.00161446 prot_P62095 [chloroplast] + 0.00152104 prot_P62100 [chloroplast] + 0.00138054 prot_P62109 [chloroplast] + 0.00172321 prot_P62113 [chloroplast] → O2, oxygen [chloroplast] + 4 H+, proton [thylakoidLumen] + 2 Plastoquinol-9 [chloroplast] | several | 1.10.3.9 | ATZin9_CG10440 and ATZin9_CG10860 and ATZin9_CG10870 and ATZin9_CG11200 and AtCg00070 and AtCg00080 and AtCg00220 and AtCg00270 and AtCg00300 and AtCg00550 and AtCg00560 and AtCg00570 and AtCg00580 and AtCg00690 and AtCg00700 and ATZin9_1G15510 and ATZin9_1G42340 and ATZin9_1G59980 and ATZin9_1G70640 and ATZin9_2G15290 and ATZin9_2G30920 and ATZin9_3G30300 and ATZin9_3G46220 and ATZin9_4G14790 | -
photosystem II | 2 H2O, water [chloroplast] + 4 H+, proton [chloroplast] + 4 Photon [chloroplast] + 2 Plastoquinone-9 [chloroplast] + 0.00585607 prot_G00178 [chloroplast] + 0.00847227 prot_G00239 [chloroplast] + 0.0043989 prot_G00309 [chloroplast] + 0.00851752 prot_G00338 [chloroplast] + 0.00354605 prot_G00453 [chloroplast] + 0.00411388 prot_G00557 [chloroplast] + 0.0105954 prot_G00719 [chloroplast] + 0.00334461 prot_G00950 [chloroplast] + 0.00747528 prot_G00967 [chloroplast] + 0.0230915 prot_G01582 [chloroplast] + 0.0033811 prot_G01624 [chloroplast] + 0.0118793 prot_G01639 [chloroplast] + 0.0170967 prot_G01652 [chloroplast] + 0.0144323 prot_P56761 [chloroplast] + 0.00342562 prot_P56779 [chloroplast] + 0.00150243 prot_P56781 [chloroplast] + 0.0025454 prot_P56782 [chloroplast] + 0.00239724 prot_P56790 [chloroplast] + 0.00163125 prot_P60129 [chloroplast] + 0.00139477 prot_P61839 [chloroplast] + 0.00161446 prot_P62095 [chloroplast] + 0.00152104 prot_P62100 [chloroplast] + 0.00138054 prot_P62109 [chloroplast] + 0.00172321 prot_P62113 [chloroplast] → O2, oxygen [chloroplast] + 4 H+, proton [thylakoidLumen] + 2 Plastoquinol-9 [chloroplast] | several | 1.10.3.9 | ATZin9_CG10440 and ATZin9_CG10800 and ATZin9_CG10930 and ATZin9_CG11200 and AtCg00070 and AtCg00080 and AtCg00220 and AtCg00270 and AtCg00300 and AtCg00550 and AtCg00560 and AtCg00570 and AtCg00580 and AtCg00690 and AtCg00700 and ATZin9_1G15510 and ATZin9_1G42340 and ATZin9_1G59980 and ATZin9_1G70640 and ATZin9_2G15290 and ATZin9_2G30920 and ATZin9_3G30300 and ATZin9_3G46220 and ATZin9_4G14790 | -
photosystem II | 2 H2O, water [chloroplast] + 4 H+, proton [chloroplast] + 4 Photon [chloroplast] + 2 Plastoquinone-9 [chloroplast] + 0.00585607 prot_G00178 [chloroplast] + 0.00847227 prot_G00239 [chloroplast] + 0.0043989 prot_G00309 [chloroplast] + 0.00851752 prot_G00338 [chloroplast] + 0.00354605 prot_G00453 [chloroplast] + 0.00411388 prot_G00557 [chloroplast] + 0.0105954 prot_G00719 [chloroplast] + 0.00334461 prot_G00950 [chloroplast] + 0.00747528 prot_G00967 [chloroplast] + 0.0230915 prot_G01582 [chloroplast] + 0.0118793 prot_G01639 [chloroplast] + 0.0033811 prot_G01681 [chloroplast] + 0.0170967 prot_G01684 [chloroplast] + 0.0144323 prot_P56761 [chloroplast] + 0.00342562 prot_P56779 [chloroplast] + 0.00150243 prot_P56781 [chloroplast] + 0.0025454 prot_P56782 [chloroplast] + 0.00239724 prot_P56790 [chloroplast] + 0.00163125 prot_P60129 [chloroplast] + 0.00139477 prot_P61839 [chloroplast] + 0.00161446 prot_P62095 [chloroplast] + 0.00152104 prot_P62100 [chloroplast] + 0.00138054 prot_P62109 [chloroplast] + 0.00172321 prot_P62113 [chloroplast] → O2, oxygen [chloroplast] + 4 H+, proton [thylakoidLumen] + 2 Plastoquinol-9 [chloroplast] | several | 1.10.3.9 | ATZin9_CG10440 and ATZin9_CG10790 and ATZin9_CG10940 and ATZin9_CG11200 and AtCg00070 and AtCg00080 and AtCg00220 and AtCg00270 and AtCg00300 and AtCg00550 and AtCg00560 and AtCg00570 and AtCg00580 and AtCg00690 and AtCg00700 and ATZin9_1G15510 and ATZin9_1G42340 and ATZin9_1G59980 and ATZin9_1G70640 and ATZin9_2G15290 and ATZin9_2G30920 and ATZin9_3G30300 and ATZin9_3G46220 and ATZin9_4G14790 | -
photosystem II | 2 H2O, water [chloroplast] + 4 H+, proton [chloroplast] + 4 Photon [chloroplast] + 2 Plastoquinone-9 [chloroplast] + 0.00585607 prot_G00178 [chloroplast] + 0.00847227 prot_G00239 [chloroplast] + 0.0043989 prot_G00309 [chloroplast] + 0.00851752 prot_G00338 [chloroplast] + 0.00354605 prot_G00453 [chloroplast] + 0.00411388 prot_G00557 [chloroplast] + 0.0105954 prot_G00719 [chloroplast] + 0.00334461 prot_G00950 [chloroplast] + 0.00747528 prot_G00967 [chloroplast] + 0.0230915 prot_G01582 [chloroplast] + 0.0033811 prot_G01628 [chloroplast] + 0.0118793 prot_G01629 [chloroplast] + 0.0170967 prot_G01663 [chloroplast] + 0.0144323 prot_P56761 [chloroplast] + 0.00342562 prot_P56779 [chloroplast] + 0.00150243 prot_P56781 [chloroplast] + 0.0025454 prot_P56782 [chloroplast] + 0.00239724 prot_P56790 [chloroplast] + 0.00163125 prot_P60129 [chloroplast] + 0.00139477 prot_P61839 [chloroplast] + 0.00161446 prot_P62095 [chloroplast] + 0.00152104 prot_P62100 [chloroplast] + 0.00138054 prot_P62109 [chloroplast] + 0.00172321 prot_P62113 [chloroplast] → O2, oxygen [chloroplast] + 4 H+, proton [thylakoidLumen] + 2 Plastoquinol-9 [chloroplast] | several | 1.10.3.9 | ATZin9_CG10440 and ATZin9_CG10860 and ATZin9_CG10870 and ATZin9_CG11140 and AtCg00070 and AtCg00080 and AtCg00220 and AtCg00270 and AtCg00300 and AtCg00550 and AtCg00560 and AtCg00570 and AtCg00580 and AtCg00690 and AtCg00700 and ATZin9_1G15510 and ATZin9_1G42340 and ATZin9_1G59980 and ATZin9_1G70640 and ATZin9_2G15290 and ATZin9_2G30920 and ATZin9_3G30300 and ATZin9_3G46220 and ATZin9_4G14790 | -
photosystem II | 2 H2O, water [chloroplast] + 4 H+, proton [chloroplast] + 4 Photon [chloroplast] + 2 Plastoquinone-9 [chloroplast] + 0.00585607 prot_G00178 [chloroplast] + 0.00847227 prot_G00239 [chloroplast] + 0.0043989 prot_G00309 [chloroplast] + 0.00851752 prot_G00338 [chloroplast] + 0.00354605 prot_G00453 [chloroplast] + 0.00411388 prot_G00557 [chloroplast] + 0.00334461 prot_G00950 [chloroplast] + 0.00721216 prot_G01160 [chloroplast] + 0.0106338 prot_G01351 [chloroplast] + 0.0230915 prot_G01582 [chloroplast] + 0.0033811 prot_G01628 [chloroplast] + 0.0118793 prot_G01629 [chloroplast] + 0.0170967 prot_G01689 [chloroplast] + 0.0144323 prot_P56761 [chloroplast] + 0.00342562 prot_P56779 [chloroplast] + 0.00150243 prot_P56781 [chloroplast] + 0.0025454 prot_P56782 [chloroplast] + 0.00239724 prot_P56790 [chloroplast] + 0.00163125 prot_P60129 [chloroplast] + 0.00139477 prot_P61839 [chloroplast] + 0.00161446 prot_P62095 [chloroplast] + 0.00152104 prot_P62100 [chloroplast] + 0.00138054 prot_P62109 [chloroplast] + 0.00172321 prot_P62113 [chloroplast] → O2, oxygen [chloroplast] + 4 H+, proton [thylakoidLumen] + 2 Plastoquinol-9 [chloroplast] | several | 1.10.3.9 | ATZin9_CG10320 and ATZin9_CG10440 and ATZin9_CG10870 and ATZin9_CG11140 and AtCg00070 and AtCg00080 and AtCg00220 and AtCg00270 and AtCg00300 and AtCg00550 and AtCg00560 and AtCg00570 and AtCg00580 and AtCg00690 and AtCg00700 and ATZin9_1G15510 and ATZin9_1G42340 and ATZin9_1G59980 and ATZin9_1G70640 and ATZin9_2G15290 and ATZin9_2G30920 and ATZin9_3G30300 and ATZin9_4G28790 and ATZin9_5G64690 | -
photosystem II | 2 H2O, water [chloroplast] + 4 H+, proton [chloroplast] + 4 Photon [chloroplast] + 2 Plastoquinone-9 [chloroplast] + 0.00585607 prot_G00178 [chloroplast] + 0.00847227 prot_G00239 [chloroplast] + 0.0043989 prot_G00309 [chloroplast] + 0.00851752 prot_G00338 [chloroplast] + 0.00354605 prot_G00453 [chloroplast] + 0.00411388 prot_G00557 [chloroplast] + 0.0105954 prot_G00719 [chloroplast] + 0.00334461 prot_G00950 [chloroplast] + 0.00747528 prot_G00967 [chloroplast] + 0.0230915 prot_G01582 [chloroplast] + 0.0033811 prot_G01624 [chloroplast] + 0.0118793 prot_G01629 [chloroplast] + 0.0170967 prot_G01652 [chloroplast] + 0.0144323 prot_P56761 [chloroplast] + 0.00342562 prot_P56779 [chloroplast] + 0.00150243 prot_P56781 [chloroplast] + 0.0025454 prot_P56782 [chloroplast] + 0.00239724 prot_P56790 [chloroplast] + 0.00163125 prot_P60129 [chloroplast] + 0.00139477 prot_P61839 [chloroplast] + 0.00161446 prot_P62095 [chloroplast] + 0.00152104 prot_P62100 [chloroplast] + 0.00138054 prot_P62109 [chloroplast] + 0.00172321 prot_P62113 [chloroplast] → O2, oxygen [chloroplast] + 4 H+, proton [thylakoidLumen] + 2 Plastoquinol-9 [chloroplast] | several | 1.10.3.9 | ATZin9_CG10440 and ATZin9_CG10800 and ATZin9_CG10930 and ATZin9_CG11140 and AtCg00070 and AtCg00080 and AtCg00220 and AtCg00270 and AtCg00300 and AtCg00550 and AtCg00560 and AtCg00570 and AtCg00580 and AtCg00690 and AtCg00700 and ATZin9_1G15510 and ATZin9_1G42340 and ATZin9_1G59980 and ATZin9_1G70640 and ATZin9_2G15290 and ATZin9_2G30920 and ATZin9_3G30300 and ATZin9_3G46220 and ATZin9_4G14790 | -
photosystem II | 2 H2O, water [chloroplast] + 4 H+, proton [chloroplast] + 4 Photon [chloroplast] + 2 Plastoquinone-9 [chloroplast] + 0.00585607 prot_G00178 [chloroplast] + 0.00847227 prot_G00239 [chloroplast] + 0.0043989 prot_G00309 [chloroplast] + 0.00851752 prot_G00338 [chloroplast] + 0.00354605 prot_G00453 [chloroplast] + 0.00411388 prot_G00557 [chloroplast] + 0.0105954 prot_G00719 [chloroplast] + 0.00334461 prot_G00950 [chloroplast] + 0.00747528 prot_G00967 [chloroplast] + 0.0230915 prot_G01582 [chloroplast] + 0.0118793 prot_G01629 [chloroplast] + 0.0033811 prot_G01681 [chloroplast] + 0.0170967 prot_G01684 [chloroplast] + 0.0144323 prot_P56761 [chloroplast] + 0.00342562 prot_P56779 [chloroplast] + 0.00150243 prot_P56781 [chloroplast] + 0.0025454 prot_P56782 [chloroplast] + 0.00239724 prot_P56790 [chloroplast] + 0.00163125 prot_P60129 [chloroplast] + 0.00139477 prot_P61839 [chloroplast] + 0.00161446 prot_P62095 [chloroplast] + 0.00152104 prot_P62100 [chloroplast] + 0.00138054 prot_P62109 [chloroplast] + 0.00172321 prot_P62113 [chloroplast] → O2, oxygen [chloroplast] + 4 H+, proton [thylakoidLumen] + 2 Plastoquinol-9 [chloroplast] | several | 1.10.3.9 | ATZin9_CG10440 and ATZin9_CG10790 and ATZin9_CG10940 and ATZin9_CG11140 and AtCg00070 and AtCg00080 and AtCg00220 and AtCg00270 and AtCg00300 and AtCg00550 and AtCg00560 and AtCg00570 and AtCg00580 and AtCg00690 and AtCg00700 and ATZin9_1G15510 and ATZin9_1G42340 and ATZin9_1G59980 and ATZin9_1G70640 and ATZin9_2G15290 and ATZin9_2G30920 and ATZin9_3G30300 and ATZin9_3G46220 and ATZin9_4G14790 | -
photosystem II | 2 H2O, water [chloroplast] + 4 H+, proton [chloroplast] + 4 Photon [chloroplast] + 2 Plastoquinone-9 [chloroplast] + 0.00585607 prot_G00178 [chloroplast] + 0.00847227 prot_G00239 [chloroplast] + 0.0043989 prot_G00309 [chloroplast] + 0.00851752 prot_G00338 [chloroplast] + 0.00354605 prot_G00453 [chloroplast] + 0.00411388 prot_G00557 [chloroplast] + 0.0105954 prot_G00719 [chloroplast] + 0.00334461 prot_G00950 [chloroplast] + 0.00747528 prot_G00967 [chloroplast] + 0.0230915 prot_G01582 [chloroplast] + 0.0033811 prot_G01624 [chloroplast] + 0.0118793 prot_G01639 [chloroplast] + 0.0170967 prot_G01663 [chloroplast] + 0.0144323 prot_P56761 [chloroplast] + 0.00342562 prot_P56779 [chloroplast] + 0.00150243 prot_P56781 [chloroplast] + 0.0025454 prot_P56782 [chloroplast] + 0.00239724 prot_P56790 [chloroplast] + 0.00163125 prot_P60129 [chloroplast] + 0.00139477 prot_P61839 [chloroplast] + 0.00161446 prot_P62095 [chloroplast] + 0.00152104 prot_P62100 [chloroplast] + 0.00138054 prot_P62109 [chloroplast] + 0.00172321 prot_P62113 [chloroplast] → O2, oxygen [chloroplast] + 4 H+, proton [thylakoidLumen] + 2 Plastoquinol-9 [chloroplast] | several | 1.10.3.9 | ATZin9_CG10440 and ATZin9_CG10800 and ATZin9_CG10860 and ATZin9_CG11200 and AtCg00070 and AtCg00080 and AtCg00220 and AtCg00270 and AtCg00300 and AtCg00550 and AtCg00560 and AtCg00570 and AtCg00580 and AtCg00690 and AtCg00700 and ATZin9_1G15510 and ATZin9_1G42340 and ATZin9_1G59980 and ATZin9_1G70640 and ATZin9_2G15290 and ATZin9_2G30920 and ATZin9_3G30300 and ATZin9_3G46220 and ATZin9_4G14790 | -
photosystem II | 2 H2O, water [chloroplast] + 4 H+, proton [chloroplast] + 4 Photon [chloroplast] + 2 Plastoquinone-9 [chloroplast] + 0.00585607 prot_G00178 [chloroplast] + 0.00847227 prot_G00239 [chloroplast] + 0.0043989 prot_G00309 [chloroplast] + 0.00851752 prot_G00338 [chloroplast] + 0.00354605 prot_G00453 [chloroplast] + 0.00411388 prot_G00557 [chloroplast] + 0.0105954 prot_G00719 [chloroplast] + 0.00334461 prot_G00950 [chloroplast] + 0.00747528 prot_G00967 [chloroplast] + 0.0230915 prot_G01582 [chloroplast] + 0.0033811 prot_G01628 [chloroplast] + 0.0118793 prot_G01639 [chloroplast] + 0.0170967 prot_G01684 [chloroplast] + 0.0144323 prot_P56761 [chloroplast] + 0.00342562 prot_P56779 [chloroplast] + 0.00150243 prot_P56781 [chloroplast] + 0.0025454 prot_P56782 [chloroplast] + 0.00239724 prot_P56790 [chloroplast] + 0.00163125 prot_P60129 [chloroplast] + 0.00139477 prot_P61839 [chloroplast] + 0.00161446 prot_P62095 [chloroplast] + 0.00152104 prot_P62100 [chloroplast] + 0.00138054 prot_P62109 [chloroplast] + 0.00172321 prot_P62113 [chloroplast] → O2, oxygen [chloroplast] + 4 H+, proton [thylakoidLumen] + 2 Plastoquinol-9 [chloroplast] | several | 1.10.3.9 | ATZin9_CG10440 and ATZin9_CG10790 and ATZin9_CG10870 and ATZin9_CG11200 and AtCg00070 and AtCg00080 and AtCg00220 and AtCg00270 and AtCg00300 and AtCg00550 and AtCg00560 and AtCg00570 and AtCg00580 and AtCg00690 and AtCg00700 and ATZin9_1G15510 and ATZin9_1G42340 and ATZin9_1G59980 and ATZin9_1G70640 and ATZin9_2G15290 and ATZin9_2G30920 and ATZin9_3G30300 and ATZin9_3G46220 and ATZin9_4G14790 | -
photosystem II | 2 H2O, water [chloroplast] + 4 H+, proton [chloroplast] + 4 Photon [chloroplast] + 2 Plastoquinone-9 [chloroplast] + 0.00585607 prot_G00178 [chloroplast] + 0.00847227 prot_G00239 [chloroplast] + 0.0043989 prot_G00309 [chloroplast] + 0.00851752 prot_G00338 [chloroplast] + 0.00354605 prot_G00453 [chloroplast] + 0.00411388 prot_G00557 [chloroplast] + 0.0105954 prot_G00719 [chloroplast] + 0.00334461 prot_G00950 [chloroplast] + 0.00747528 prot_G00967 [chloroplast] + 0.0118793 prot_G01639 [chloroplast] + 0.0170967 prot_G01652 [chloroplast] + 0.0033811 prot_G01681 [chloroplast] + 0.0254697 prot_G01688 [chloroplast] + 0.0144323 prot_P56761 [chloroplast] + 0.00342562 prot_P56779 [chloroplast] + 0.00150243 prot_P56781 [chloroplast] + 0.0025454 prot_P56782 [chloroplast] + 0.00239724 prot_P56790 [chloroplast] + 0.00163125 prot_P60129 [chloroplast] + 0.00139477 prot_P61839 [chloroplast] + 0.00161446 prot_P62095 [chloroplast] + 0.00152104 prot_P62100 [chloroplast] + 0.00138054 prot_P62109 [chloroplast] + 0.00172321 prot_P62113 [chloroplast] → O2, oxygen [chloroplast] + 4 H+, proton [thylakoidLumen] + 2 Plastoquinol-9 [chloroplast] | several | 1.10.3.9 | ATZin9_CG10200 and ATZin9_CG10930 and ATZin9_CG10940 and ATZin9_CG11200 and AtCg00070 and AtCg00080 and AtCg00220 and AtCg00270 and AtCg00300 and AtCg00550 and AtCg00560 and AtCg00570 and AtCg00580 and AtCg00690 and AtCg00700 and ATZin9_1G15510 and ATZin9_1G42340 and ATZin9_1G59980 and ATZin9_1G70640 and ATZin9_2G15290 and ATZin9_2G30920 and ATZin9_3G30300 and ATZin9_3G46220 and ATZin9_4G14790 | -
photosystem II | 2 H2O, water [chloroplast] + 4 H+, proton [chloroplast] + 4 Photon [chloroplast] + 2 Plastoquinone-9 [chloroplast] + 0.00585607 prot_G00178 [chloroplast] + 0.00847227 prot_G00239 [chloroplast] + 0.0043989 prot_G00309 [chloroplast] + 0.00851752 prot_G00338 [chloroplast] + 0.00354605 prot_G00453 [chloroplast] + 0.00411388 prot_G00557 [chloroplast] + 0.0105954 prot_G00719 [chloroplast] + 0.00334461 prot_G00950 [chloroplast] + 0.00747528 prot_G00967 [chloroplast] + 0.0230915 prot_G01582 [chloroplast] + 0.0033811 prot_G01624 [chloroplast] + 0.0118793 prot_G01629 [chloroplast] + 0.0170967 prot_G01663 [chloroplast] + 0.0144323 prot_P56761 [chloroplast] + 0.00342562 prot_P56779 [chloroplast] + 0.00150243 prot_P56781 [chloroplast] + 0.0025454 prot_P56782 [chloroplast] + 0.00239724 prot_P56790 [chloroplast] + 0.00163125 prot_P60129 [chloroplast] + 0.00139477 prot_P61839 [chloroplast] + 0.00161446 prot_P62095 [chloroplast] + 0.00152104 prot_P62100 [chloroplast] + 0.00138054 prot_P62109 [chloroplast] + 0.00172321 prot_P62113 [chloroplast] → O2, oxygen [chloroplast] + 4 H+, proton [thylakoidLumen] + 2 Plastoquinol-9 [chloroplast] | several | 1.10.3.9 | ATZin9_CG10440 and ATZin9_CG10800 and ATZin9_CG10860 and ATZin9_CG11140 and AtCg00070 and AtCg00080 and AtCg00220 and AtCg00270 and AtCg00300 and AtCg00550 and AtCg00560 and AtCg00570 and AtCg00580 and AtCg00690 and AtCg00700 and ATZin9_1G15510 and ATZin9_1G42340 and ATZin9_1G59980 and ATZin9_1G70640 and ATZin9_2G15290 and ATZin9_2G30920 and ATZin9_3G30300 and ATZin9_3G46220 and ATZin9_4G14790 | -
photosystem II | 2 H2O, water [chloroplast] + 4 H+, proton [chloroplast] + 4 Photon [chloroplast] + 2 Plastoquinone-9 [chloroplast] + 0.00585607 prot_G00178 [chloroplast] + 0.00847227 prot_G00239 [chloroplast] + 0.0043989 prot_G00309 [chloroplast] + 0.00851752 prot_G00338 [chloroplast] + 0.00354605 prot_G00453 [chloroplast] + 0.00411388 prot_G00557 [chloroplast] + 0.0105954 prot_G00719 [chloroplast] + 0.00334461 prot_G00950 [chloroplast] + 0.00747528 prot_G00967 [chloroplast] + 0.0230915 prot_G01582 [chloroplast] + 0.0033811 prot_G01628 [chloroplast] + 0.0118793 prot_G01629 [chloroplast] + 0.0170967 prot_G01684 [chloroplast] + 0.0144323 prot_P56761 [chloroplast] + 0.00342562 prot_P56779 [chloroplast] + 0.00150243 prot_P56781 [chloroplast] + 0.0025454 prot_P56782 [chloroplast] + 0.00239724 prot_P56790 [chloroplast] + 0.00163125 prot_P60129 [chloroplast] + 0.00139477 prot_P61839 [chloroplast] + 0.00161446 prot_P62095 [chloroplast] + 0.00152104 prot_P62100 [chloroplast] + 0.00138054 prot_P62109 [chloroplast] + 0.00172321 prot_P62113 [chloroplast] → O2, oxygen [chloroplast] + 4 H+, proton [thylakoidLumen] + 2 Plastoquinol-9 [chloroplast] | several | 1.10.3.9 | ATZin9_CG10440 and ATZin9_CG10790 and ATZin9_CG10870 and ATZin9_CG11140 and AtCg00070 and AtCg00080 and AtCg00220 and AtCg00270 and AtCg00300 and AtCg00550 and AtCg00560 and AtCg00570 and AtCg00580 and AtCg00690 and AtCg00700 and ATZin9_1G15510 and ATZin9_1G42340 and ATZin9_1G59980 and ATZin9_1G70640 and ATZin9_2G15290 and ATZin9_2G30920 and ATZin9_3G30300 and ATZin9_3G46220 and ATZin9_4G14790 | -
photosystem II | 2 H2O, water [chloroplast] + 4 H+, proton [chloroplast] + 4 Photon [chloroplast] + 2 Plastoquinone-9 [chloroplast] + 0.00585607 prot_G00178 [chloroplast] + 0.00847227 prot_G00239 [chloroplast] + 0.0043989 prot_G00309 [chloroplast] + 0.00851752 prot_G00338 [chloroplast] + 0.00354605 prot_G00453 [chloroplast] + 0.00411388 prot_G00557 [chloroplast] + 0.0105954 prot_G00719 [chloroplast] + 0.00334461 prot_G00950 [chloroplast] + 0.00747528 prot_G00967 [chloroplast] + 0.0230915 prot_G01582 [chloroplast] + 0.0033811 prot_G01624 [chloroplast] + 0.0118793 prot_G01639 [chloroplast] + 0.0170967 prot_G01684 [chloroplast] + 0.0144323 prot_P56761 [chloroplast] + 0.00342562 prot_P56779 [chloroplast] + 0.00150243 prot_P56781 [chloroplast] + 0.0025454 prot_P56782 [chloroplast] + 0.00239724 prot_P56790 [chloroplast] + 0.00163125 prot_P60129 [chloroplast] + 0.00139477 prot_P61839 [chloroplast] + 0.00161446 prot_P62095 [chloroplast] + 0.00152104 prot_P62100 [chloroplast] + 0.00138054 prot_P62109 [chloroplast] + 0.00172321 prot_P62113 [chloroplast] → O2, oxygen [chloroplast] + 4 H+, proton [thylakoidLumen] + 2 Plastoquinol-9 [chloroplast] | several | 1.10.3.9 | ATZin9_CG10440 and ATZin9_CG10790 and ATZin9_CG10800 and ATZin9_CG11200 and AtCg00070 and AtCg00080 and AtCg00220 and AtCg00270 and AtCg00300 and AtCg00550 and AtCg00560 and AtCg00570 and AtCg00580 and AtCg00690 and AtCg00700 and ATZin9_1G15510 and ATZin9_1G42340 and ATZin9_1G59980 and ATZin9_1G70640 and ATZin9_2G15290 and ATZin9_2G30920 and ATZin9_3G30300 and ATZin9_3G46220 and ATZin9_4G14790 | -
photosystem II | 2 H2O, water [chloroplast] + 4 H+, proton [chloroplast] + 4 Photon [chloroplast] + 2 Plastoquinone-9 [chloroplast] + 0.00585607 prot_G00178 [chloroplast] + 0.00847227 prot_G00239 [chloroplast] + 0.0043989 prot_G00309 [chloroplast] + 0.00851752 prot_G00338 [chloroplast] + 0.00354605 prot_G00453 [chloroplast] + 0.00411388 prot_G00557 [chloroplast] + 0.0105954 prot_G00719 [chloroplast] + 0.00334461 prot_G00950 [chloroplast] + 0.00747528 prot_G00967 [chloroplast] + 0.0118793 prot_G01629 [chloroplast] + 0.0170967 prot_G01652 [chloroplast] + 0.0033811 prot_G01681 [chloroplast] + 0.0254697 prot_G01688 [chloroplast] + 0.0144323 prot_P56761 [chloroplast] + 0.00342562 prot_P56779 [chloroplast] + 0.00150243 prot_P56781 [chloroplast] + 0.0025454 prot_P56782 [chloroplast] + 0.00239724 prot_P56790 [chloroplast] + 0.00163125 prot_P60129 [chloroplast] + 0.00139477 prot_P61839 [chloroplast] + 0.00161446 prot_P62095 [chloroplast] + 0.00152104 prot_P62100 [chloroplast] + 0.00138054 prot_P62109 [chloroplast] + 0.00172321 prot_P62113 [chloroplast] → O2, oxygen [chloroplast] + 4 H+, proton [thylakoidLumen] + 2 Plastoquinol-9 [chloroplast] | several | 1.10.3.9 | ATZin9_CG10200 and ATZin9_CG10930 and ATZin9_CG10940 and ATZin9_CG11140 and AtCg00070 and AtCg00080 and AtCg00220 and AtCg00270 and AtCg00300 and AtCg00550 and AtCg00560 and AtCg00570 and AtCg00580 and AtCg00690 and AtCg00700 and ATZin9_1G15510 and ATZin9_1G42340 and ATZin9_1G59980 and ATZin9_1G70640 and ATZin9_2G15290 and ATZin9_2G30920 and ATZin9_3G30300 and ATZin9_3G46220 and ATZin9_4G14790 | -